Pathway: Peptidoglycan biosynthesis - Halomonas sp. XH26
KEGG pathway haxh00550
Organism: Halomonas sp. XH26 (Prokaryotes > Bacteria > other Gammaproteobacteria > Halomonas)
Derived from the reference map by orthology, which does not show that the pathway is active here.
Only part of this genome's gene assignments is listed here.
Class: Metabolism > Glycan biosynthesis and metabolism

Reactions:
- UDP-N-acetyl-alpha-D-glucosamine => UDP-N-acetyl-3-(1-carboxyvinyl)-D-glucosamine. Phosphoenolpyruvate + UDP-N-acetyl-alpha-D-glucosamine <=> UDP-N-acetyl-3-(1-carboxyvinyl)-D-glucosamine + Orthophosphate (R00660, EC 2.5.1.7). Catalysed by UDP-N-acetylglucosamine 1-carboxyvinyltransferase: murA (J4377_10900).
- UDP-N-acetyl-3-(1-carboxyvinyl)-D-glucosamine => UDP-N-acetylmuramate. UDP-N-acetylmuramate + NAD+ <=> UDP-N-acetyl-3-(1-carboxyvinyl)-D-glucosamine + NADH + H+ (R03191, EC 1.3.1.98). Catalysed by UDP-N-acetylmuramate dehydrogenase: murB (J4377_10645).
- UDP-N-acetylmuramate => UDP-N-acetylmuramoyl-L-alanine. ATP + UDP-N-acetylmuramate + L-Alanine <=> ADP + Orthophosphate + UDP-N-acetylmuramoyl-L-alanine (R03193, EC 6.3.2.8). Catalysed by UDP-N-acetylmuramate--alanine ligase: murC (J4377_10755).
- MurAc(oyl-L-Ala-D-gamma-Glu-L-Lys-D-Ala-D-Ala)-diphospho-undecaprenol => Undecaprenyl-diphospho-N-acetylmuramoyl-(N-acetylglucosamine)-L-alanyl-gamma-D-glutamyl-L-lysyl-D-alanyl-D-alanine. MurAc(oyl-L-Ala-D-gamma-Glu-L-Lys-D-Ala-D-Ala)-diphospho-undecaprenol + UDP-N-acetyl-alpha-D-glucosamine <=> Undecaprenyl-diphospho-N-acetylmuramoyl-(N-acetylglucosamine)-L-alanyl-gamma-D-glutamyl-L-lysyl-D-alanyl-D-alanine + UDP (R05662, EC 2.4.1.227). Catalysed by UDP-N-acetylglucosamine--N-acetylmuramyl-(pentapeptide) pyrophosphoryl-undecaprenol N-acetylglucosamine transferase: murG (J4377_10760).
- Undecaprenyl-diphospho-N-acetylmuramoyl-L-alanyl-D-glutamyl-meso-2,6-diaminopimeloyl-D-alanyl-D-alanine => Undecaprenyl-diphospho-N-acetylmuramoyl-(N-acetylglucosamine)-L-alanyl-D-glutamyl-meso-2,6-diaminopimeloyl-D-alanyl-D-alanine. Undecaprenyl-diphospho-N-acetylmuramoyl-L-alanyl-D-glutamyl-meso-2,6-diaminopimeloyl-D-alanyl-D-alanine + UDP-N-acetyl-alpha-D-glucosamine <=> Undecaprenyl-diphospho-N-acetylmuramoyl-(N-acetylglucosamine)-L-alanyl-D-glutamyl-meso-2,6-diaminopimeloyl-D-alanyl-D-alanine + UDP (R05032, EC 2.4.1.227). Catalysed by UDP-N-acetylglucosamine--N-acetylmuramyl-(pentapeptide) pyrophosphoryl-undecaprenol N-acetylglucosamine transferase: murG.
- UDP-N-acetyl-3-(1-carboxyvinyl)-D-glucosamine => UDP-N-acetylmuramate. UDP-N-acetylmuramate + NADP+ <=> UDP-N-acetyl-3-(1-carboxyvinyl)-D-glucosamine + NADPH + H+ (R03192, EC 1.3.1.98). Catalysed by UDP-N-acetylmuramate dehydrogenase: murB.
- trans,trans-Farnesyl diphosphate => di-trans,poly-cis-Undecaprenyl diphosphate. trans,trans-Farnesyl diphosphate + 8 Isopentenyl diphosphate <=> di-trans,poly-cis-Undecaprenyl diphosphate + 8 Diphosphate (R06447, EC 2.5.1.31). Catalysed by undecaprenyl diphosphate synthase: uppS (J4377_02765).
- di-trans,poly-cis-Undecaprenyl diphosphate => di-trans,poly-cis-Undecaprenyl phosphate. di-trans,poly-cis-Undecaprenyl diphosphate + H2O <=> di-trans,poly-cis-Undecaprenyl phosphate + Orthophosphate (R05627, EC 3.6.1.27). Catalysed by undecaprenyl-diphosphatase: J4377_01350.

Other genes on the map:
- ftsW (J4377_10765): (GenBank) putative lipid II flippase FtsW [K03588; EC 2.4.99.28]
- mtgA (J4377_13860): peptidoglycan glycosyltransferase [K03814; EC 2.4.99.28]
- mrdA (J4377_07515): penicillin-binding protein 2 [K05515; EC 3.4.16.4]
- rodA (J4377_07520): peptidoglycan glycosyltransferase [K05837; EC 2.4.99.28]
- J4377_07535: D-alanyl-D-alanine carboxypeptidase [K07258; EC 3.4.16.4]
